Murein Biosynthesis in Providencia stuartii MRSN 2154
Subsystem of EMBL GEMs Providencia stuartii MRSN 2154, a genome-scale metabolic model of Providencia stuartii MRSN 2154. It holds 12 reactions and 9 genes.
The model file names no subsystems; reactions are grouped by the subsystem or pathway that their identifiers have in BiGG, VMH, KEGG or MetaCyc, so a group may be only a fragment of its pathway.

1. Murein D,D-carboxypeptidase (murein5p3p) (periplasm) (MDDCP5pp), EC 3.4.16.4
   H2O + Two linked disacharide pentapeptide and tripeptide murein units (uncrosslinked, middle of chain) => D-Alanine + Two linked disacharide tetrapeptide and tripeptide murein units (uncrosslinked, middle of chain)  (periplasm)
   Genes: dacB or dacA or VQ573_RS14275

2. Murein L,D-carboxypeptidase (murein4p3p) (periplasm) (MLDCP2Bpp), EC 3.4.17.13
   H2O + Two linked disacharide tetrapeptide and tripeptide murein units (uncrosslinked, middle of chain) => D-Alanine + Two linked disacharide tripeptide murein units (uncrosslinked, middle of chain)  (periplasm)

3. Murein polymerizing transglycosylase (MPTG)
   2 Undecaprenyl-diphospho-N-acetylmuramoyl-(N-acetylglucosamine)-L-ala-D-glu-meso-2,6-diaminopimeloyl-D-ala-D-ala [cytosol] => 2 H+ [cytosol] + 2 Undecaprenyl diphosphate [cytosol] + Two linked disacharide pentapeptide murein units (uncrosslinked, middle of chain) [periplasm]
   Genes: pbpC or mrcA or mtgA or (pbpC and murJ) or (mrcA and murJ)

4. Murein crosslinking transpeptidase 1A:(A2pm->D-ala) (periplasm) (MCTP1App)
   Two linked disacharide pentapeptide murein units (uncrosslinked, middle of chain) => D-Alanine + Two disacharide linked murein units, pentapeptide crosslinked tetrapeptide (A2pm->D-ala) (middle of chain)  (periplasm)
   Genes: mrdA or WP_004921927.1 or mrcA

5. Murein D,D-carboxypeptidase (murein5px4p) (periplasm) (MDDCP1pp), EC 3.4.16.4
   H2O + Two disacharide linked murein units, pentapeptide crosslinked tetrapeptide (A2pm->D-ala) (middle of chain) => D-Alanine + Two disacharide linked murein units, tetrapeptide corsslinked tetrapeptide (A2pm->D-ala) (middle of chain)  (periplasm)
   Genes: dacB or dacA or VQ573_RS14275

6. Murein L,D-carboxypeptidase (murein5px4p) (periplasm) (MLDCP1App), EC 3.4.17.13
   H2O + Two disacharide linked murein units, pentapeptide crosslinked tetrapeptide (A2pm->D-ala) (middle of chain) => D-Alanyl-D-alanine + Two disacharide linked murein units, tripeptide crosslinked tetrapeptide (A2pm->D-ala) (middle of chain)  (periplasm)

7. Murein crosslinking transpeptidase 1B:(A2pm->A2pm) (periplasm) (MCTP1Bpp)
   Two linked disacharide pentapeptide murein units (uncrosslinked, middle of chain) => D-Alanyl-D-alanine + Two disacharide linked murein units, pentapeptide corsslinked tripeptide (A2pm->A2pm) (middle of chain)  (periplasm)
   Genes: mrcA

8. Murein D,D-carboxypeptidase (murein5p5p) (periplasm) (MDDCP3pp), EC 3.4.16.4
   H2O + Two linked disacharide pentapeptide murein units (uncrosslinked, middle of chain) => D-Alanine + Two linked disacharide pentapeptide and tetrapeptide murein units (uncrosslinked, middle of chain)  (periplasm)
   Genes: dacB or dacA or VQ573_RS14275

9. Murein D,D-carboxypeptidase (murein5p4p) (periplasm) (MDDCP4pp), EC 3.4.16.4
   H2O + Two linked disacharide pentapeptide and tetrapeptide murein units (uncrosslinked, middle of chain) => D-Alanine + Two linked disacharide tetrapeptide murein units (uncrosslinked, middle of chain)  (periplasm)
   Genes: dacB or dacA or VQ573_RS14275

10. Murein polymerizing transglycosylase 2 (three linked units) (MPTG2)
   Undecaprenyl-diphospho-N-acetylmuramoyl-(N-acetylglucosamine)-L-ala-D-glu-meso-2,6-diaminopimeloyl-D-ala-D-ala [cytosol] + Two linked disacharide pentapeptide murein units (uncrosslinked, middle of chain) [periplasm] => H+ [cytosol] + Undecaprenyl diphosphate [cytosol] + Three linked disacharide pentapeptide murein units (uncrosslinked, middle of chain) [periplasm]
   Genes: pbpC or mrcA or mtgA or (pbpC and murJ) or (mrcA and murJ)

11. Murein crosslinking transpeptidase 1A:(A2pm->D-ala) (periplasm) (MCTP2App)
   Three linked disacharide pentapeptide murein units (uncrosslinked, middle of chain) => 2 D-Alanine + Three disacharide linked murein units (pentapeptide crosslinked tetrapeptide (A2pm->D-ala) tetrapeptide corsslinked tetrapeptide (A2pm->D-ala)) (middle of chain)  (periplasm)
   Genes: mrdA or WP_004921927.1 or mrcA

12. Murein D,D-carboxypeptidase (murein5px4px4p) (periplasm) (MDDCP2pp), EC 3.4.16.4
   H2O + Three disacharide linked murein units (pentapeptide crosslinked tetrapeptide (A2pm->D-ala) tetrapeptide corsslinked tetrapeptide (A2pm->D-ala)) (middle of chain) => D-Alanine + Three disacharide linked murein units (tetrapeptide crosslinked tetrapeptide (A2pm->D-ala) & tetrapeptide corsslinked tetrapeptide (A2pm->D-ala)) (middle of chain)  (periplasm)
   Genes: dacB or dacA or VQ573_RS14275

Genes: mrdA, WP_004921927.1, mrcA, dacB, dacA, VQ573_RS14275, pbpC, mtgA, murJ